A KEGG organism pathway
Organism: Bacillus sp. 1NLA3E (Prokaryotes > Bacteria > Bacilli > Bacillus)
Derived from the reference map by orthology, which does not show that the pathway is active here.

Genes
  B1NLA3E_01875: exonuclease family protein [K02342; EC 2.7.7.7]
  B1NLA3E_02130: hypothetical protein [K02342; EC 2.7.7.7]
  B1NLA3E_09345: DNA polymerase III subunit epsilon [K02342; EC 2.7.7.7]
  dnaE (B1NLA3E_17205): DNA polymerase III DnaE [K02337; EC 2.7.7.7]
  polC (B1NLA3E_06615): DNA polymerase III PolC [K03763; EC 2.7.7.7]
  B1NLA3E_00095: DNA polymerase III subunits gamma and tau [K02343; EC 2.7.7.7]
  B1NLA3E_00140: DNA polymerase III subunit delta' [K02341; EC 2.7.7.7]
  holA (B1NLA3E_16225): DNA polymerase III subunit delta [K02340; EC 2.7.7.7]
  B1NLA3E_00010: DNA polymerase III subunit beta [K02338; EC 2.7.7.7]
  B1NLA3E_22170: replicative DNA helicase [K02314; EC 5.6.2.3]
  dnaG (B1NLA3E_16040): DNA primase [K02316; EC 2.7.7.101]
  B1NLA3E_21195: single-strand binding protein [K03111]
  B1NLA3E_22195: single-strand binding protein [K03111]
  B1NLA3E_12320: double-stranded RNA/RNA-DNA hybrid binding protein [K03469; EC 3.1.26.4]
  B1NLA3E_14430: hypothetical protein [K03469; EC 3.1.26.4]
  B1NLA3E_14435: ribonuclease H [K03469; EC 3.1.26.4]
  rnhB (B1NLA3E_06515): ribonuclease HII [K03470; EC 3.1.26.4]
  B1NLA3E_17130: DNA polymerase I [K02335; EC 2.7.7.7]
  ligA (B1NLA3E_01630): NAD-dependent DNA ligase LigA [K01972; EC 6.5.1.2]

The pathway described above: DNA replication - Bacillus sp. 1NLA3E
KEGG pathway baci03030
Class: Genetic Information Processing > Replication and repair
